Lactobacillus plantarum strain FlyG3.1.8 (Tjmoutinho/Lactobacillus): Alanine, aspartate and glutamate metabolism
Organism: Lactiplantibacillus plantarum
14 reactions and 21 genes.
The model file names no subsystems; reactions are grouped by the subsystem or pathway that their identifiers have in BiGG, VMH, KEGG or MetaCyc, so a group may be only a fragment of its pathway.

1. Succinate-semialdehyde:NADP+ oxidoreductase, EC 1.2.1.16, 1.2.1.79
   H2O + NADP + 4-Oxobutanoate => NADPH + Succinate + 2 H+  (cytosol)
   Genes: 1590_._617_._peg_._1976

2. N-Acetyl-L-aspartate amidohydrolase, EC 3.5.1.15
   H2O + N-Acetyl-L-aspartate <=> Acetate + L-Aspartate  (cytosol)
   Genes: 1590_._617_._peg_._1839

3. L-aspartate:L-glutamine amido-ligase (AMP-forming), EC 6.3.5.4
   H2O + ATP + L-Aspartate + L-Glutamine => PPi + AMP + L-Glutamate + 2 H+ + L-Asparagine  (cytosol)
   Genes: 1590_._617_._peg_._1982 or 1590_._617_._peg_._2881

4. L-Glutamate:ammonia ligase (ADP-forming), EC 6.3.1.2
   ATP + NH3 + L-Glutamate => ADP + Phosphate + L-Glutamine + H+  (cytosol)
   Genes: 1590_._617_._peg_._450 or 1590_._617_._peg_._451

5. L-Glutamate:NADP+ oxidoreductase (deaminating), EC 1.4.1.3, 1.4.1.4
   H2O + NADP + L-Glutamate <=> NADPH + NH3 + 2-Oxoglutarate + H+  (cytosol)
   Genes: 1590_._617_._peg_._1725

6. L-Aspartate:2-oxoglutarate aminotransferase, EC 2.6.1.1
   2-Oxoglutarate + L-Aspartate <=> L-Glutamate + Oxaloacetate  (cytosol)
   Genes: 1590_._617_._peg_._1006 or 1590_._617_._peg_._2784 or 1590_._617_._peg_._2961 or 1590_._617_._peg_._2962 or 1590_._617_._peg_._302 or 1590_._617_._peg_._645 or 1590_._617_._peg_._647

7. L-glutamate 1-carboxy-lyase (4-aminobutanoate-forming), EC 4.1.1.15
   L-Glutamate + H+ => CO2 + GABA  (cytosol)
   Genes: 1590_._617_._peg_._874

8. L-Asparagine amidohydrolase, EC 3.5.1.1, 3.5.1.38
   H2O + L-Asparagine => NH3 + L-Aspartate  (cytosol)
   Genes: 1590_._617_._peg_._3011

9. L-Aspartate:ammonia ligase (AMP-forming), EC 6.3.1.1, 6.3.5.4
   ATP + NH3 + L-Aspartate => PPi + AMP + 2 H+ + L-Asparagine  (cytosol)
   Genes: 1590_._617_._peg_._2860

10. L-Citrulline:L-aspartate ligase (AMP-forming), EC 6.3.4.5
   ATP + L-Aspartate + Citrulline <=> PPi + AMP + 2 H+ + L-Argininosuccinate  (cytosol)
   Genes: 1590_._617_._peg_._2579

11. 2-(Nomega-L-arginino)succinate arginine-lyase (fumarate-forming), EC 4.3.2.1
   L-Argininosuccinate <=> L-Arginine + Fumarate  (cytosol)
   Genes: 1590_._617_._peg_._2578

12. L-Aspartate ammonia-lyase, EC 3.5.1.38, 4.3.1.1
   L-Aspartate <=> NH3 + Fumarate  (cytosol)
   Genes: 1590_._617_._peg_._1868

13. Succinate-semialdehyde:NAD+ oxidoreductase, EC 1.2.1.16, 1.2.1.24
   H2O + NAD + 4-Oxobutanoate => NADH + Succinate + 2 H+  (cytosol)
   Genes: 1590_._617_._peg_._1976

14. Carbon-dioxide:ammonia ligase (ADP-forming,carbamate-phosphorylating), EC 6.3.4.16, 6.3.4.16-
   H2O + 2 ATP + CO2 + NH3 <=> 2 ADP + Phosphate + 3 H+ + Carbamoylphosphate  (cytosol)
   Genes: 1590_._617_._peg_._1785

Genes: 1590_._617_._peg_._1976, 1590_._617_._peg_._1982, 1590_._617_._peg_._2881, 1590_._617_._peg_._2578, 1590_._617_._peg_._1839, 1590_._617_._peg_._2860, 1590_._617_._peg_._450, 1590_._617_._peg_._451, 1590_._617_._peg_._1785, 1590_._617_._peg_._1725, 1590_._617_._peg_._1006, 1590_._617_._peg_._2784, 1590_._617_._peg_._2961, 1590_._617_._peg_._2962, 1590_._617_._peg_._302, 1590_._617_._peg_._645, 1590_._617_._peg_._647, 1590_._617_._peg_._874, 1590_._617_._peg_._2579, 1590_._617_._peg_._3011, 1590_._617_._peg_._1868